A KEGG organism pathway
Organism: Nematolebias whitei (Rio pearlfish) (Eukaryotes > Animals > Fishes > other Teleostei) (part 2 of 2)
Derived from the reference map by orthology, which does not show that the pathway is active here.

## Reaction sequence 2
Step 24: 3-Oxohexanoyl-CoA <=> Butanoyl-CoA + Acetyl-CoA. Acetyl-CoA + Butanoyl-CoA <=> CoA + 3-Oxohexanoyl-CoA (R01177, EC 2.3.1.16, 2.3.1.9). Catalysed by acetyl-CoA C-acetyltransferase: acat2 (119418562), 119420341; acetyl-CoA acyltransferase 2: acaa2; acetyl-CoA acyltransferase: hadhb; acetyl-CoA acyltransferase 1: acaa1.
Step 25: Butanoyl-CoA <=> Crotonoyl-CoA. Butanoyl-CoA + FAD <=> FADH2 + Crotonoyl-CoA (R01175, EC 1.3.3.6, 1.3.8.1, 1.3.8.7). Catalysed by acyl-CoA oxidase: acox3, acox1; butyryl-CoA dehydrogenase: acads; acyl-CoA dehydrogenase: acadm; short-chain 2-methylacyl-CoA dehydrogenase: acadsb.
Step 26: Crotonoyl-CoA <=> (S)-3-Hydroxybutanoyl-CoA. (S)-3-Hydroxybutanoyl-CoA <=> Crotonoyl-CoA + H2O (R03026, EC 4.2.1.17). Catalysed by enoyl-CoA hydratase: echs1; enoyl-CoA hydratase / 3-hydroxyacyl-CoA dehydrogenase / 3,2-trans-enoyl-CoA isomerase: ehhadh; enoyl-CoA hydratase / long-chain 3-hydroxyacyl-CoA dehydrogenase: hadhab.
Step 27: (S)-3-Hydroxybutanoyl-CoA <=> Acetoacetyl-CoA. (S)-3-Hydroxybutanoyl-CoA + NAD+ <=> Acetoacetyl-CoA + NADH + H+ (R01975, EC 1.1.1.35). Catalysed by 3-hydroxyacyl-CoA dehydrogenase: hadh; enoyl-CoA hydratase / 3-hydroxyacyl-CoA dehydrogenase / 3,2-trans-enoyl-CoA isomerase: ehhadh.
Step 28: Acetoacetyl-CoA <=> Acetyl-CoA. 2 Acetyl-CoA <=> CoA + Acetoacetyl-CoA (R00238, EC 2.3.1.16, 2.3.1.9). Catalysed by acetyl-CoA C-acetyltransferase: acat2, 119420341; acetyl-CoA acyltransferase 2: acaa2; acetyl-CoA acyltransferase: hadhb; acetyl-CoA acyltransferase 1: acaa1.

## Reaction sequence 3
Step 1: Acyl-CoA + Acetyl-CoA => 3-Oxoacyl-CoA. Acyl-CoA + Acetyl-CoA <=> CoA + 3-Oxoacyl-CoA (R00391, EC 2.3.1.16). Catalysed by acetyl-CoA acyltransferase 2: acaa2; acetyl-CoA acyltransferase: hadhb.
Step 2: 3-Oxoacyl-CoA => (3S)-3-Hydroxyacyl-CoA. (3S)-3-Hydroxyacyl-CoA + NAD+ <=> 3-Oxoacyl-CoA + NADH + H+ (R01778, EC 1.1.1.211, 1.1.1.35). Catalysed by 3-hydroxyacyl-CoA dehydrogenase: hadh; enoyl-CoA hydratase / long-chain 3-hydroxyacyl-CoA dehydrogenase: hadhab.
Step 3: (3S)-3-Hydroxyacyl-CoA => trans-2,3-Dehydroacyl-CoA. (3S)-3-Hydroxyacyl-CoA <=> trans-2,3-Dehydroacyl-CoA + H2O (R02685, EC 4.2.1.17). Catalysed by enoyl-CoA hydratase: echs1; enoyl-CoA hydratase / long-chain 3-hydroxyacyl-CoA dehydrogenase: hadhab.
Step 4: trans-2,3-Dehydroacyl-CoA => Acyl-CoA. Acyl-CoA + NADP+ <=> trans-2,3-Dehydroacyl-CoA + NADPH + H+ (R07162, EC 1.3.1.38). Catalysed by mitochondrial enoyl-[acyl-carrier protein] reductase / trans-2-enoyl-CoA reductase: mecr.
Step 5: From the substrate of step 1: Butanoyl-CoA + Acetyl-CoA <=> 3-Oxohexanoyl-CoA. Reaction R01177 (acat2, 119420341, acaa2, hadhb, acaa1), as in step 24 of reaction sequence 2.
Step 6: 3-Oxohexanoyl-CoA <=> (S)-Hydroxyhexanoyl-CoA. Reaction R04748 (hadh, ehhadh, hadhab), as in step 23 of reaction sequence 2.
Step 7: (S)-Hydroxyhexanoyl-CoA <=> trans-Hex-2-enoyl-CoA. Reaction R04749 (echs1, ehhadh, hadhab), as in step 22 of reaction sequence 2.
Step 8: trans-Hex-2-enoyl-CoA => Hexanoyl-CoA. trans-Hex-2-enoyl-CoA + NADPH + H+ <=> Hexanoyl-CoA + NADP+ (R06985, EC 1.3.1.38). Catalysed by mitochondrial enoyl-[acyl-carrier protein] reductase / trans-2-enoyl-CoA reductase: mecr.
Step 9: Hexanoyl-CoA + Acetyl-CoA <=> 3-Oxooctanoyl-CoA. Reaction R04747 (acaa2, hadhb, acaa1), as in step 20 of reaction sequence 2.
Step 10: 3-Oxooctanoyl-CoA <=> (S)-3-Hydroxyoctanoyl-CoA. Reaction R04745 (hadh, ehhadh, hadhab), as in step 19 of reaction sequence 2.
Step 11: (S)-3-Hydroxyoctanoyl-CoA <=> trans-Oct-2-enoyl-CoA. Reaction R04746 (echs1, ehhadh, hadhab), as in step 18 of reaction sequence 2.
Step 12: trans-Oct-2-enoyl-CoA => Octanoyl-CoA. Octanoyl-CoA + NADP+ <=> trans-Oct-2-enoyl-CoA + NADPH + H+ (R03776, EC 1.3.1.38). Catalysed by mitochondrial enoyl-[acyl-carrier protein] reductase / trans-2-enoyl-CoA reductase: mecr.
Step 13: Octanoyl-CoA + Acetyl-CoA <=> 3-Oxodecanoyl-CoA. Reaction R03778 (acaa2, hadhb, acaa1), as in step 16 of reaction sequence 2.
Step 14: 3-Oxodecanoyl-CoA <=> (S)-Hydroxydecanoyl-CoA. Reaction R04743 (hadh, ehhadh, hadhab), as in step 15 of reaction sequence 2.
Step 15: (S)-Hydroxydecanoyl-CoA <=> trans-Dec-2-enoyl-CoA. Reaction R04744 (echs1, ehhadh, hadhab), as in step 14 of reaction sequence 2.
Step 16: trans-Dec-2-enoyl-CoA => Decanoyl-CoA. Decanoyl-CoA + NADP+ <=> trans-Dec-2-enoyl-CoA + NADPH + H+ (R04753, EC 1.3.1.38). Catalysed by mitochondrial enoyl-[acyl-carrier protein] reductase / trans-2-enoyl-CoA reductase: mecr.
Step 17: Decanoyl-CoA + Acetyl-CoA <=> 3-Oxododecanoyl-CoA. Reaction R04742 (acaa2, hadhb, acaa1), as in step 12 of reaction sequence 2.
Step 18: 3-Oxododecanoyl-CoA <=> (S)-3-Hydroxydodecanoyl-CoA. Reaction R04741 (hadh, ehhadh, hadhab), as in step 11 of reaction sequence 2.
Step 19: (S)-3-Hydroxydodecanoyl-CoA <=> 2-trans-Dodecenoyl-CoA. Reaction R04170 (echs1, ehhadh, hadhab), as in step 10 of reaction sequence 2.
Step 20: 2-trans-Dodecenoyl-CoA => Lauroyl-CoA. Lauroyl-CoA + NADP+ <=> 2-trans-Dodecenoyl-CoA + NADPH + H+ (R03856, EC 1.3.1.38). Catalysed by mitochondrial enoyl-[acyl-carrier protein] reductase / trans-2-enoyl-CoA reductase: mecr.
Step 21: Lauroyl-CoA + Acetyl-CoA <=> 3-Oxotetradecanoyl-CoA. Reaction R03858 (acaa2, hadhb, acaa1), as in step 8 of reaction sequence 2.
Step 22: 3-Oxotetradecanoyl-CoA <=> (S)-3-Hydroxytetradecanoyl-CoA. Reaction R04739 (hadh, ehhadh, hadhab), as in step 7 of reaction sequence 2.
Step 23: (S)-3-Hydroxytetradecanoyl-CoA <=> trans-Tetradec-2-enoyl-CoA. Reaction R04740 (echs1, ehhadh, hadhab), as in step 6 of reaction sequence 2.
Step 24: trans-Tetradec-2-enoyl-CoA => Tetradecanoyl-CoA. Tetradecanoyl-CoA + NADP+ <=> trans-Tetradec-2-enoyl-CoA + NADPH + H+ (R03989, EC 1.3.1.38). Catalysed by mitochondrial enoyl-[acyl-carrier protein] reductase / trans-2-enoyl-CoA reductase: mecr.
Step 25: Tetradecanoyl-CoA + Acetyl-CoA <=> 3-Oxopalmitoyl-CoA. Reaction R03991 (acaa2, hadhb, acaa1), as in step 4 of reaction sequence 2.
Step 26: 3-Oxopalmitoyl-CoA <=> (S)-3-Hydroxyhexadecanoyl-CoA. Reaction R04737 (hadh, ehhadh, hadhab), as in step 3 of reaction sequence 2.
Step 27: (S)-3-Hydroxyhexadecanoyl-CoA <=> trans-Hexadec-2-enoyl-CoA. Reaction R04738 (echs1, ehhadh, hadhab), as in step 2 of reaction sequence 2.
Step 28: trans-Hexadec-2-enoyl-CoA => Palmitoyl-CoA. Palmitoyl-CoA + NADP+ <=> trans-Hexadec-2-enoyl-CoA + NADPH + H+ (R01278, EC 1.3.1.38). Catalysed by mitochondrial enoyl-[acyl-carrier protein] reductase / trans-2-enoyl-CoA reductase: mecr.

## Reaction sequence 4
Step 1: (6Z,9Z,12Z,15Z,18Z,21Z)-Tetracosahexaenoyl-CoA => (2E,6Z,9Z,12Z,15Z,18Z,21Z)-Tetracosaheptaenoyl-CoA. (6Z,9Z,12Z,15Z,18Z,21Z)-Tetracosahexaenoyl-CoA + Oxygen <=> (2E,6Z,9Z,12Z,15Z,18Z,21Z)-Tetracosaheptaenoyl-CoA + Hydrogen peroxide (R07934, EC 1.3.3.6). Catalysed by acyl-CoA oxidase: acox3, acox1.
Step 2: (2E,6Z,9Z,12Z,15Z,18Z,21Z)-Tetracosaheptaenoyl-CoA => (3R,6Z,9Z,12Z,15Z,18Z,21Z)-3-Hydroxytetracosahexaenoyl-CoA. (3R,6Z,9Z,12Z,15Z,18Z,21Z)-3-Hydroxytetracosahexaenoyl-CoA <=> (2E,6Z,9Z,12Z,15Z,18Z,21Z)-Tetracosaheptaenoyl-CoA + H2O (R07935, EC 4.2.1.119). Catalysed by (3R)-3-hydroxyacyl-CoA dehydrogenase / 3a,7a,12a-trihydroxy-5b-cholest-24-enoyl-CoA hydratase / enoyl-CoA hydratase 2: hsd17b4 (119413904).
Step 3: (3R,6Z,9Z,12Z,15Z,18Z,21Z)-3-Hydroxytetracosahexaenoyl-CoA => (6Z,9Z,12Z,15Z,18Z,21Z)-3-Oxotetracosahexaenoyl-CoA. (3R,6Z,9Z,12Z,15Z,18Z,21Z)-3-Hydroxytetracosahexaenoyl-CoA + NAD+ <=> (6Z,9Z,12Z,15Z,18Z,21Z)-3-Oxotetracosahexaenoyl-CoA + NADH + H+ (R07936, EC 1.1.1.-). Catalysed by (3R)-3-hydroxyacyl-CoA dehydrogenase / 3a,7a,12a-trihydroxy-5b-cholest-24-enoyl-CoA hydratase / enoyl-CoA hydratase 2: hsd17b4.
Step 4: (6Z,9Z,12Z,15Z,18Z,21Z)-3-Oxotetracosahexaenoyl-CoA => (4Z,7Z,10Z,13Z,16Z,19Z)-Docosahexaenoyl-CoA. (4Z,7Z,10Z,13Z,16Z,19Z)-Docosahexaenoyl-CoA + Acetyl-CoA <=> CoA + (6Z,9Z,12Z,15Z,18Z,21Z)-3-Oxotetracosahexaenoyl-CoA (R07937, EC 2.3.1.16, 2.3.1.176). Catalysed by acetyl-CoA acyltransferase 1: acaa1; sterol carrier protein 2: scp2a (119414930).
Step 5: New starting compound: (6Z,9Z,12Z,15Z,18Z)-Tetracosapentaenoyl-CoA => (2E,6Z,9Z,12Z,15Z,18Z)-Tetracosahexaenoyl-CoA. (6Z,9Z,12Z,15Z,18Z)-Tetracosapentaenoyl-CoA + Oxygen <=> (2E,6Z,9Z,12Z,15Z,18Z)-Tetracosahexaenoyl-CoA + Hydrogen peroxide (R07950, EC 1.3.3.6). Catalysed by acyl-CoA oxidase: acox3, acox1.
Step 6: (2E,6Z,9Z,12Z,15Z,18Z)-Tetracosahexaenoyl-CoA => (3R,6Z,9Z,12Z,15Z,18Z)-3-Hydroxytetracosapentaenoyl-CoA. (3R,6Z,9Z,12Z,15Z,18Z)-3-Hydroxytetracosapentaenoyl-CoA <=> (2E,6Z,9Z,12Z,15Z,18Z)-Tetracosahexaenoyl-CoA + H2O (R07951, EC 4.2.1.119). Catalysed by (3R)-3-hydroxyacyl-CoA dehydrogenase / 3a,7a,12a-trihydroxy-5b-cholest-24-enoyl-CoA hydratase / enoyl-CoA hydratase 2: hsd17b4.
Step 7: (3R,6Z,9Z,12Z,15Z,18Z)-3-Hydroxytetracosapentaenoyl-CoA => (6Z,9Z,12Z,15Z,18Z)-3-Oxotetracosapentaenoyl-CoA. (3R,6Z,9Z,12Z,15Z,18Z)-3-Hydroxytetracosapentaenoyl-CoA + NAD+ <=> (6Z,9Z,12Z,15Z,18Z)-3-Oxotetracosapentaenoyl-CoA + NADH + H+ (R07952, EC 1.1.1.-). Catalysed by (3R)-3-hydroxyacyl-CoA dehydrogenase / 3a,7a,12a-trihydroxy-5b-cholest-24-enoyl-CoA hydratase / enoyl-CoA hydratase 2: hsd17b4.
Step 8: (6Z,9Z,12Z,15Z,18Z)-3-Oxotetracosapentaenoyl-CoA => (4Z,7Z,10Z,13Z,16Z)-Docosapentaenoyl-CoA. (4Z,7Z,10Z,13Z,16Z)-Docosapentaenoyl-CoA + Acetyl-CoA <=> CoA + (6Z,9Z,12Z,15Z,18Z)-3-Oxotetracosapentaenoyl-CoA (R07953, EC 2.3.1.16, 2.3.1.176). Catalysed by acetyl-CoA acyltransferase 1: acaa1; sterol carrier protein 2: scp2a.

## Reaction sequence 5
Step 1: Acetyl-CoA => Malonyl-CoA. ATP + Acetyl-CoA + HCO3- <=> ADP + Orthophosphate + Malonyl-CoA (R00742, EC 6.4.1.2). Catalysed by acetyl-CoA carboxylase / biotin carboxylase 1: acaca (119420641).
Step 2: Malonyl-CoA => Malonyl-[acyl-carrier protein]. Malonyl-CoA + Acyl-carrier protein <=> CoA + Malonyl-[acyl-carrier protein] (R01626, EC 2.3.1.39, 2.3.1.85). Catalysed by [acyl-carrier-protein] S-malonyltransferase: mcat (119428393); fatty acid synthase, animal type: fasn.
Step 3: From the substrate of step 1: Acetyl-CoA => Acetyl-[acyl-carrier protein]. Acetyl-CoA + Acyl-carrier protein <=> CoA + Acetyl-[acyl-carrier protein] (R01624, EC 2.3.1.85). Catalysed by fatty acid synthase, animal type: fasn.
Step 4: Acetyl-[acyl-carrier protein] + Malonyl-[acyl-carrier protein] => Acetoacetyl-[acp]. Reaction R04355 (fasn, oxsm), as in step 1 of reaction sequence 1.

## Further reactions
* Hexadecanoic acid => Palmitoyl-CoA. ATP + Hexadecanoic acid + CoA <=> AMP + Palmitoyl-CoA + Diphosphate (R01280, EC 6.2.1.3). Catalysed by long-chain-fatty-acid---CoA ligase: acsl4a (119409116), 119411505, acsl2 (119414004), acsl3b (119414574), acsl6 (119419918), acsl5 (119423820), acsl1a (119430758); long-chain-fatty-acid---CoA ligase: 119413208, acsbg2 (119430558).
* Hexadecanoyl-[acp] => Hexadecanoic acid. Hexadecanoyl-[acp] + H2O <=> Acyl-carrier protein + Hexadecanoic acid (R01706, EC 2.3.1.85). Catalysed by fatty acid synthase, animal type: fasn.
* Hexadecanoyl-[acp] => 3-Oxostearoyl-[acp]. Hexadecanoyl-[acp] + Malonyl-[acyl-carrier protein] <=> 3-Oxostearoyl-[acp] + Acyl-carrier protein + CO2 (R07762, EC 2.3.1.179, 2.3.1.199). Catalysed by 3-oxoacyl-[acyl-carrier-protein] synthase II: oxsm; elongation of very long chain fatty acids protein 6: elovl6 (119408617), 119413607, 119423847.
* Palmitoyl-CoA => Hexadecanoic acid. Palmitoyl-CoA + H2O <=> CoA + Hexadecanoic acid (R01274, EC 3.1.2.22). Catalysed by palmitoyl-protein thioesterase: 119409253, ppt1 (119425993), ppt2b (119426143).
* Palmitoyl-CoA => 3-Oxostearoyl-CoA. Malonyl-CoA + Palmitoyl-CoA <=> 3-Oxostearoyl-CoA + CoA + CO2 (R07758, EC 2.3.1.199). Catalysed by elongation of very long chain fatty acids protein 6: elovl6, 119413607, 119423847.
* 3-Oxostearoyl-CoA => 3-Hydroxyoctadecanoyl-CoA. 3-Oxostearoyl-CoA + NADPH + H+ <=> 3-Hydroxyoctadecanoyl-CoA + NADP+ (R07759, EC 1.1.1.330). Catalysed by 17beta-estradiol 17-dehydrogenase / very-long-chain 3-oxoacyl-CoA reductase: hsd17b12a (119415413), hsd20b2 (119420296), hsd17b12b (119430244).
* 3-Hydroxyoctadecanoyl-CoA => (2E)-Octadecenoyl-CoA. 3-Hydroxyoctadecanoyl-CoA <=> (2E)-Octadecenoyl-CoA + H2O (R07760, EC 4.2.1.134). Catalysed by very-long-chain (3R)-3-hydroxyacyl-CoA dehydratase: hacd4 (119414505), hacd3 (119415766), hacd2 (119419478), hacd1 (119426765), 119430265.
* (2E)-Octadecenoyl-CoA => Stearoyl-CoA. (2E)-Octadecenoyl-CoA + NADPH + H+ <=> Stearoyl-CoA + NADP+ (R07761, EC 1.3.1.93). Catalysed by very-long-chain enoyl-CoA reductase: tecra (119421720), tecrb (119422775).
* Links Stearoyl-CoA and Oleoyl-CoA. Stearoyl-CoA + 2 Ferrocytochrome b5 + Oxygen + 2 H+ <=> Oleoyl-CoA + 2 Ferricytochrome b5 + 2 H2O (R02222, EC 1.14.19.1). Catalysed by stearoyl-CoA desaturase (Delta-9 desaturase): scdb (119419513), scd (119423705).
* Linoleoyl-CoA => gamma-Linolenoyl-CoA. Linoleoyl-CoA + 2 Ferrocytochrome b5 + Oxygen + 2 H+ <=> gamma-Linolenoyl-CoA + 2 Ferricytochrome b5 + 2 H2O (R03814, EC 1.14.19.3). Catalysed by acyl-CoA 6-desaturase (Delta-6 desaturase): 119416317, fads2 (119416318), 119416319, 119416460.
* (9Z,12Z,15Z)-Octadecatrienoyl-CoA => (6Z,9Z,12Z,15Z)-Octadecatetraenoyl-CoA. (9Z,12Z,15Z)-Octadecatrienoyl-CoA + 2 Ferrocytochrome b5 + Oxygen + 2 H+ <=> (6Z,9Z,12Z,15Z)-Octadecatetraenoyl-CoA + 2 Ferricytochrome b5 + 2 H2O (R07933, EC 1.14.19.3). Catalysed by acyl-CoA 6-desaturase (Delta-6 desaturase): 119416317, fads2, 119416319, 119416460.
* Oleoyl-CoA => (6Z,9Z)-Octadecadienoyl-CoA. Oleoyl-CoA + 2 Ferrocytochrome b5 + Oxygen + 2 H+ <=> (6Z,9Z)-Octadecadienoyl-CoA + 2 Ferricytochrome b5 + 2 H2O (R12167, EC 1.14.19.3). Catalysed by acyl-CoA 6-desaturase (Delta-6 desaturase): 119416317, fads2, 119416319, 119416460.
* L-Palmitoylcarnitine => Palmitoyl-CoA. Palmitoyl-CoA + L-Carnitine <=> CoA + L-Palmitoylcarnitine (R01923, EC 2.3.1.21). Catalysed by carnitine O-palmitoyltransferase 1, liver isoform: cpt1b (119415668), cpt1ab (119416209), 119421467, 119423966; carnitine O-palmitoyltransferase 2: cpt2 (119407901).
* (9Z,12Z,15Z,18Z,21Z)-Tetracosapentaenoyl-CoA => (6Z,9Z,12Z,15Z,18Z,21Z)-Tetracosahexaenoyl-CoA. (9Z,12Z,15Z,18Z,21Z)-Tetracosapentaenoyl-CoA + 2 Ferrocytochrome b5 + Oxygen + 2 H+ <=> (6Z,9Z,12Z,15Z,18Z,21Z)-Tetracosahexaenoyl-CoA + 2 Ferricytochrome b5 + 2 H2O (R11110, EC 1.14.19.3). Catalysed by acyl-CoA 6-desaturase (Delta-6 desaturase): 119416317, fads2, 119416319, 119416460.
* (9Z,12Z,15Z,18Z)-Tetracosatetraenoyl-CoA => (6Z,9Z,12Z,15Z,18Z)-Tetracosapentaenoyl-CoA. (9Z,12Z,15Z,18Z)-Tetracosatetraenoyl-CoA + 2 Ferrocytochrome b5 + Oxygen + 2 H+ <=> (6Z,9Z,12Z,15Z,18Z)-Tetracosapentaenoyl-CoA + 2 Ferricytochrome b5 + 2 H2O (R11111, EC 1.14.19.3). Catalysed by acyl-CoA 6-desaturase (Delta-6 desaturase): 119416317, fads2, 119416319, 119416460.
* Icosenoyl-CoA => (8Z,11Z)-Icosadienoyl-CoA. Icosenoyl-CoA + 2 Ferrocytochrome b5 + Oxygen + 2 H+ <=> (8Z,11Z)-Icosadienoyl-CoA + 2 Ferricytochrome b5 + 2 H2O (R12168, EC 1.14.19.3). Catalysed by acyl-CoA 6-desaturase (Delta-6 desaturase): 119416317, fads2, 119416319, 119416460.
* (11Z,14Z,17Z)-Icosatrienoyl-CoA => (8Z,11Z,14Z,17Z)-Icosatetraenoyl-CoA. (11Z,14Z,17Z)-Icosatrienoyl-CoA + 2 Ferrocytochrome b5 + Oxygen + 2 H+ <=> (8Z,11Z,14Z,17Z)-Icosatetraenoyl-CoA + 2 Ferricytochrome b5 + 2 H2O (R12170, EC 1.14.19.3). Catalysed by acyl-CoA 6-desaturase (Delta-6 desaturase): 119416317, fads2, 119416319, 119416460.
* (11Z,14Z)-Icosadienoyl-CoA => 8,11,14-Eicosatrienoyl-CoA. (11Z,14Z)-Icosadienoyl-CoA + 2 Ferrocytochrome b5 + Oxygen + 2 H+ <=> 8,11,14-Eicosatrienoyl-CoA + 2 Ferricytochrome b5 + 2 H2O (R12171, EC 1.14.19.3). Catalysed by acyl-CoA 6-desaturase (Delta-6 desaturase): 119416317, fads2, 119416319, 119416460.
* Malonate => Malonyl-CoA. ATP + Malonate + CoA <=> AMP + Diphosphate + Malonyl-CoA (R12300, EC 6.2.1.76, 6.2.1.-). Catalysed by malonyl-CoA/methylmalonyl-CoA synthetase: acsf3 (119428685).

## Other genes on the map
* elovl5 (119411882): elongation of very long chain fatty acids protein 5 [K10244; EC 2.3.1.199]
* elovl1b (119407915): elongation of very long chain fatty acids protein 1b [K10247; EC 2.3.1.199]
* elovl1a (119415098): elongation of very long chain fatty acids protein 1a [K10247; EC 2.3.1.199]
* elovl8b (119407924): ELOVL fatty acid elongase 8b [K10249; EC 2.3.1.199]
* elovl4a (119410189): elongation of very long chain fatty acids protein 4a [K10249; EC 2.3.1.199]
* 119418132: elongation of very long chain fatty acids protein 4 [K10249; EC 2.3.1.199]
* elovl7a (119413306): elongation of very long chain fatty acids protein 7a [K10250; EC 2.3.1.199]
* hsd17b8 (119425569): estradiol 17-beta-dehydrogenase 8 [K13370; EC 1.1.1.62, 1.1.1.239]

The pathway described above: Fatty acid metabolism - Nematolebias whitei (Rio pearlfish)
KEGG pathway nwh01212

## Modules complete in this genome
* beta-Oxidation, acyl-CoA synthesis (M00086)
* Fatty acid elongation in endoplasmic reticulum (M00415)
* Fatty acid biosynthesis, initiation (M00082)
* Fatty acid biosynthesis, elongation (M00083)
* Fatty acid elongation in mitochondria (M00085)
* beta-Oxidation (M00087)
* beta-Oxidation, peroxisome, VLCFA (M00861)
* Fatty acid biosynthesis in mitochondria, animals (M00873)
